A KEGG organism pathway
Organism: Corynebacterium ulcerans BR-AD22 (Prokaryotes > Bacteria > Actinomycetota > Corynebacterium)
The steps and any description are KEGG's general ones. This genome's genes are matched to them by orthology.

Reaction sequence 1 (genes listed for only part of it)
Step 1: Pyruvate => (R)-2-Methylmalate. Reaction R07399. No gene is listed for this step.
Step 2: (R)-2-Methylmalate <=> 2-Methylmaleate. (R)-2-Methylmalate <=> 2-Methylmaleate + H2O (R03896, EC 4.2.1.35). Catalysed by 3-isopropylmalate/(R)-2-methylmalate dehydratase large subunit: leuC (CULC22_00980); 3-isopropylmalate/(R)-2-methylmalate dehydratase small subunit: leuD (CULC22_00981).
Step 3: 2-Methylmaleate <=> D-erythro-3-Methylmalate. 2-Methylmaleate + H2O <=> D-erythro-3-Methylmalate (R03898, EC 4.2.1.35). Catalysed by 3-isopropylmalate/(R)-2-methylmalate dehydratase large subunit: leuC; 3-isopropylmalate/(R)-2-methylmalate dehydratase small subunit: leuD.
Step 4: D-erythro-3-Methylmalate <=> 2-Oxobutanoate. 2-Oxobutanoate + CO2 + NADH + H+ <=> D-erythro-3-Methylmalate + NAD+ (R00994, EC 1.1.1.85). Catalysed by 3-isopropylmalate dehydrogenase: leuB (CULC22_00960).

Further reactions
* Pyruvate => (S)-2-Acetolactate. (S)-2-Acetolactate + CO2 <=> 2 Pyruvate (R00226, EC 2.2.1.6). Catalysed by acetolactate synthase I/II/III large subunit: ilvB (CULC22_00952); acetolactate synthase I/III small subunit: ilvN (CULC22_00953).
* (S)-2-Acetolactate => (R)-Acetoin. (S)-2-Acetolactate <=> (R)-Acetoin + CO2 (R02948, EC 4.1.1.5). Catalysed by acetolactate decarboxylase: CULC22_00848.

Name of this pathway: C5-Branched dibasic acid metabolism - Corynebacterium ulcerans BR-AD22
KEGG pathway cul00660
Class: Metabolism > Carbohydrate metabolism
